KBase model GCF_000092025.1: Pentose and glucuronate interconversions
Organism: Agrobacterium fabrum str. C58
12 reactions and 16 genes.
The model file names no subsystems; reactions are grouped by the subsystem or pathway that their identifiers have in BiGG, VMH, KEGG or MetaCyc, so a group may be only a fragment of its pathway.

- NAD + Xylitol <=> NADH + H+ + D-Lyxulose in the cytosol. Xylitol:NAD+ 2-oxidoreductase (D-xylulose-forming) (EC 1.1.1.9), encoded by ATU_RS20220.
- ATP + D-Lyxulose <=> ADP + H+ + D-Xylulose5-phosphate in the cytosol. ATP:D-xylulose 5-phosphotransferase (EC 2.7.1.17), encoded by xylB.
- Xylose <=> D-Lyxulose in the cytosol. D-xylose aldose-ketose-isomerase (EC 5.3.1.5), encoded by xylA.
- UTP + Glucose-1-phosphate <=> PPi + UDP-glucose in the cytosol. UTP:alpha-D-glucose-1-phosphate uridylyltransferase (EC 2.7.7.9), encoded by ATU_RS18920 and galU.
- D-Xylonate => H2O + 2-Dehydro-3-deoxy-D-xylonate in the cytosol. D-Xylonate hydro-lyase (EC 4.2.1.82), encoded by ATU_RS13315.
- NAD + D-Altronate <=> NADH + H+ + D-Tagaturonate in the cytosol. D-Altronate:NAD+ 3-oxidoreductase (EC 1.1.1.58), encoded by ATU_RS13700.
- H2O + NADP + 2,5-Dioxopentanoate => NADPH + 2-Oxoglutarate + 2 H+ in the cytosol. 2,5-dioxopentanoate:NADP+ 5-oxidoreductase (EC 1.2.1.26, 1.2.1.3), encoded by ATU_RS15050 and ATU_RS16200.
- D-Altronate => H2O + 2-keto-3-deoxygluconate in the cytosol. D-altronate hydro-lyase (2-dehydro-3-deoxy-D-gluconate-forming) (EC 4.2.1.7), encoded by ATU_RS17780 and ATU_RS13740.
- NAD + D-Mannonate <=> NADH + H+ + D-Fructuronate in the cytosol. D-Mannonate:NAD+ 5-oxidoreductase (EC 1.1.1.57), encoded by ATU_RS16355.
- D-Mannonate => H2O + 2-keto-3-deoxygluconate in the cytosol. D-mannonate hydro-lyase (EC 4.2.1.8), encoded by ATU_RS21685 and uxuA and uxuA.
- NAD + Ribitol <=> NADH + H+ + D-Ribulose in the cytosol. Ribitol:NAD+ 2-oxidoreductase (EC 1.1.1.56), encoded by ATU_RS20245.
- ATP + D-Ribulose <=> ADP + H+ + D-Ribulose5-phosphate in the cytosol. ATP:D-ribulose 5-phosphotransferase (EC 2.7.1.16, 2.7.1.47), encoded by ATU_RS20885.